657310.3 (emmamglass/Bacterial_Pathogens_GENRE_Database): Primary bile acid biosynthesis
Organism: Enterococcus faecalis
4 reactions and 1 gene.
The model file names no subsystems; reactions are grouped by the subsystem or pathway that their identifiers have in BiGG, VMH, KEGG or MetaCyc, so a group may be only a fragment of its pathway.
Gene identifiers with a prefix, such as fva:FV113G1_28320, appear to be sequence matches in KEGG and can belong to other species.

reaction | equation | compartment | EC | gene rule | PMID
rxn02795_c: Glycochenodeoxycholate amidohydrolase | Glycochenodeoxycholate + H2O ⇌ Chenodiol + Glycine | cytosol | 3.5.1.24 | fva:FV113G1_28320 | -
rxn04068_c: Glycocholate amidohydrolase | Glycocholate + H2O ⇌ Cholate + Glycine | cytosol | 3.5.1.24 | fva:FV113G1_28320 | -
rxn02015_c: Taurocholate amidohydrolase | Taurocholate + H2O ⇌ Taurine + Cholate | cytosol | 3.5.1.24 | fva:FV113G1_28320 | -
rxn02796_c: chenodeoxycholoyltaurine amidohydrolase | Taurochenodeoxycholate + H2O ⇌ Taurine + Chenodiol | cytosol | 3.5.1.24, 3.5.1.74 | fva:FV113G1_28320 | -